Generic genome-scale metabolic model of Homo sapiens (QuantitativeBiology/ai-hackathon-humangem): Chondroitin sulfate degradation
Organism: Homo sapiens
44 reactions and 16 genes.

1. chondroitin sulfate A (GalNAc4S-GlcA) proteoglycan hydrolysis
   chondroitin sulfate A (GalNAc4S-GlcA) proteoglycan + H2O → [protein]-L-serine + chondroitin sulfate A (GalNAc4S-GlcA), free chain  (lysosome)

2. arylsulfatase B (chondroitin sulfate A (GalNAc4S-GlcA), free chain), EC 3.1.6.12
   chondroitin sulfate A (GalNAc4S-GlcA), free chain + H2O → chondroitin sulfate A (GalNAc4S-GlcA), degradation product 1 + H+ + sulfate  (lysosome)
   Genes: ARSB

3. beta-N-acetylhexosaminidase (chondroitin sulfate A), EC 3.2.1.52
   chondroitin sulfate A (GalNAc4S-GlcA), degradation product 1 + H2O → chondroitin sulfate A (GalNAc4S-GlcA), degradation product 2 + N-acetylgalactosamine  (lysosome)
   Genes: HEXB or HEXD or HEXA

4. beta-glucuronidase (chondroitin sulfate A), EC 3.2.1.31
   chondroitin sulfate A (GalNAc4S-GlcA), degradation product 2 + H2O → chondroitin sulfate A (GalNAc4S-GlcA), degradation product 3 + glucuronate  (lysosome)
   Genes: KL or GUSB

5. arylsulfatase B (chondroitin sulfate A (GalNAc4S-GlcA), degradation product 3), EC 3.1.6.12
   chondroitin sulfate A (GalNAc4S-GlcA), degradation product 3 + H2O → chondroitin sulfate A (GalNAc4S-GlcA), degradation product 4 + H+ + sulfate  (lysosome)
   Genes: ARSB

6. hyaluronoglucosaminidase (chondroitin sulfate A), EC 3.2.1.35, 3.2.1.52
   chondroitin sulfate A (GalNAc4S-GlcA), degradation product 4 + H2O → chondroitin sulfate A (GalNAc4S-GlcA), degradation product 5 + N-acetylgalactosamine  (lysosome)
   Genes: HEXB or HYAL2 or HYAL4 or SPAM1 or HYAL1 or HEXD or HYAL3 or HEXA

7. chondroitin sulfate A (GalNAc4S-GlcA), degradation product 5 hydrolysis
   chondroitin sulfate A (GalNAc4S-GlcA), degradation product 5 + 4 H2O → D-xylose + 2 galactose + glucuronate + H+ + sulfate  (lysosome)

8. hyaluronoglucosaminidase (chondroitin sulfate A (GalNAc4S-GlcA), free chain), EC 3.2.1.35, 3.2.1.52
   chondroitin sulfate A (GalNAc4S-GlcA), free chain + 2 H2O → chondroitin sulfate A (GalNAc4S-GlcA), degradation product 2 + H+ + N-acetylgalactosamine + sulfate  (lysosome)
   Genes: HEXB or HYAL2 or HYAL4 or HYAL1 or HEXD or HYAL3 or HEXA

9. chondroitin sulfate B - dermatan... hydrolysis
   chondroitin sulfate B - dermatan sulfate (IdoA2S-GalNAc4S) proteoglycan + H2O → [protein]-L-serine + chondroitin sulfate B - dermatan sulfate (IdoA2S-GalNAc4S), free chain  (lysosome)

10. arylsulfatase B, EC 3.1.6.12
   chondroitin sulfate B - dermatan sulfate (IdoA2S-GalNAc4S), free chain + H2O → chondroitin sulfate B - dermatan sulfate (IdoA2S-GalNAc4S), degradation product 1 + H+ + sulfate  (lysosome)
   Genes: ARSB

11. beta-N-acetylhexosaminidase, EC 3.2.1.52
   chondroitin sulfate B - dermatan sulfate (IdoA2S-GalNAc4S), degradation product 1 + H2O → chondroitin sulfate B - dermatan sulfate (IdoA2S-GalNAc4S), degradation product 2 + N-acetylgalactosamine  (lysosome)
   Genes: HEXB or HEXD or HEXA

12. iduronate 2-sulfatase, EC 3.1.6.13
   chondroitin sulfate B - dermatan sulfate (IdoA2S-GalNAc4S), degradation product 2 + H2O → chondroitin sulfate B - dermatan sulfate (IdoA2S-GalNAc4S), degradation product 3 + H+ + sulfate  (lysosome)
   Genes: IDS

13. alpha-L-iduronidase, EC 3.2.1.76
   chondroitin sulfate B - dermatan sulfate (IdoA2S-GalNAc4S), degradation product 3 + H2O → chondroitin sulfate A (GalNAc4S-GlcA), degradation product 3 + L-iduronic acid  (lysosome)
   Genes: IDUA

14. hyaluronoglucosaminidase, EC 3.2.1.35, 3.2.1.52
   chondroitin sulfate B - dermatan sulfate (IdoA2S-GalNAc4S), free chain + 2 H2O → chondroitin sulfate B - dermatan sulfate (IdoA2S-GalNAc4S), degradation product 2 + H+ + N-acetylgalactosamine + sulfate  (lysosome)
   Genes: HEXB or HYAL2 or HYAL4 or SPAM1 or HYAL1 or HEXD or HYAL3 or HEXA

15. chondroitin sulfate C (GalNAc6S-GlcA) proteoglycan hydrolysis
   chondroitin sulfate C (GalNAc6S-GlcA) proteoglycan + H2O → [protein]-L-serine + chondroitin sulfate C (GalNAc6S-GlcA), free chain  (lysosome)

16. N-acetylgalactosamine-6-sulfatase (chondroitin sulfate C), EC 3.1.6.4, 3.2.1.18, 3.2.1.23, 3.4.16.5
   chondroitin sulfate C (GalNAc6S-GlcA), free chain + H2O → chondroitin sulfate C (GalNAc6S-GlcA), degradation product 1 + H+ + sulfate  (lysosome)
   Genes: CTSA and GALNS and GLB1

17. beta-N-acetylhexosaminidase (chondroitin sulfate C), EC 3.2.1.52
   chondroitin sulfate C (GalNAc6S-GlcA), degradation product 1 + H2O → chondroitin sulfate C (GalNAc6S-GlcA), degradation product 2 + N-acetylgalactosamine  (lysosome)
   Genes: HEXB or HEXD or HEXA

18. beta-glucuronidase (chondroitin sulfate C), EC 3.2.1.31
   chondroitin sulfate C (GalNAc6S-GlcA), degradation product 2 + H2O → chondroitin sulfate C (GalNAc6S-GlcA), degradation product 3 + glucuronate  (lysosome)
   Genes: KL or GUSB

19. N-acetylgalactosamine-6-sulfatase (chondroitin sulfate C...), EC 3.1.6.4, 3.2.1.18, 3.2.1.23, 3.4.16.5
   chondroitin sulfate C (GalNAc6S-GlcA), degradation product 3 + H2O → chondroitin sulfate C (GalNAc6S-GlcA), degradation product 4 + H+ + sulfate  (lysosome)
   Genes: CTSA and GALNS and GLB1

20. beta-N-acetylhexosaminidase (chondroitin sulfate C), EC 3.2.1.52
   chondroitin sulfate C (GalNAc6S-GlcA), degradation product 4 + H2O → chondroitin sulfate C (GalNAc6S-GlcA), degradation product 5 + N-acetylgalactosamine  (lysosome)
   Genes: HEXB or HEXD or HEXA

21. chondroitin sulfate C (GalNAc6S-GlcA), degradation product 5 hydrolysis
   chondroitin sulfate C (GalNAc6S-GlcA), degradation product 5 + 4 H2O → D-xylose + 2 galactose + glucuronate + H+ + sulfate  (lysosome)

22. beta-N-acetylhexosaminidase (chondroitin sulfate C), EC 3.2.1.52
   chondroitin sulfate C (GalNAc6S-GlcA), degradation product 3 + 2 H2O → chondroitin sulfate C (GalNAc6S-GlcA), degradation product 5 + H+ + N-acetylgalactosamine + sulfate  (lysosome)
   Genes: HEXB or HEXD or HEXA

23. beta-N-acetylhexosaminidase (chondroitin sulfate C (GalNAc6S-GlcA), free chain), EC 3.2.1.52
   chondroitin sulfate C (GalNAc6S-GlcA), free chain + 2 H2O → chondroitin sulfate C (GalNAc6S-GlcA), degradation product 2 + H+ + N-acetylgalactosamine + sulfate  (lysosome)
   Genes: HEXB or HEXD or HEXA

24. chondroitin sulfate D (GlcNAc6S-GlcA2S) proteoglycan hydrolysis
   chondroitin sulfate D (GlcNAc6S-GlcA2S) proteoglycan + H2O → [protein]-L-serine + chondroitin sulfate D (GlcNAc6S-GlcA2S), free chain  (lysosome)

25. N-acetylgalactosamine-6-sulfatase (chondroitin sulfate D), EC 3.1.6.4, 3.2.1.18, 3.2.1.23, 3.4.16.5
   chondroitin sulfate D (GlcNAc6S-GlcA2S), free chain + H2O → chondroitin sulfate D (GlcNAc6S-GlcA2S), degradation product 1 + H+ + sulfate  (lysosome)
   Genes: CTSA and GALNS and GLB1

26. beta-N-acetylhexosaminidase (chondroitin sulfate D...), EC 3.2.1.52
   chondroitin sulfate D (GlcNAc6S-GlcA2S), degradation product 1 + H2O → chondroitin sulfate D (GlcNAc6S-GlcA2S), degradation product 2 + N-acetylgalactosamine  (lysosome)
   Genes: HEXB or HEXD or HEXA

27. chondroitin sulfate D (GlcNAc6S-GlcA2S), degradation product 2 hydrolysis
   chondroitin sulfate D (GlcNAc6S-GlcA2S), degradation product 2 + H2O → chondroitin sulfate D (GlcNAc6S-GlcA2S), degradation product 3 + H+ + sulfate  (lysosome)

28. beta-glucuronidase (chondroitin sulfate D), EC 3.2.1.31
   chondroitin sulfate D (GlcNAc6S-GlcA2S), degradation product 3 + H2O → chondroitin sulfate D (GlcNAc6S-GlcA2S), degradation product 4 + glucuronate  (lysosome)
   Genes: KL or GUSB

29. N-acetylgalactosamine-6-sulfatase (chondroitin sulfate D...), EC 3.1.6.4, 3.2.1.18, 3.2.1.23, 3.4.16.5
   chondroitin sulfate D (GlcNAc6S-GlcA2S), degradation product 4 + H2O → chondroitin sulfate D (GlcNAc6S-GlcA2S), degradation product 5 + H+ + sulfate  (lysosome)
   Genes: CTSA and GALNS and GLB1

30. beta-N-acetylhexosaminidase (chondroitin sulfate D...), EC 3.2.1.52
   chondroitin sulfate D (GlcNAc6S-GlcA2S), degradation product 5 + H2O → chondroitin sulfate D (GlcNAc6S-GlcA2S), degradation product 6 + N-acetylgalactosamine  (lysosome)
   Genes: HEXB or HEXD or HEXA

31. chondroitin sulfate D (GlcNAc6S-GlcA2S), degradation product 6 hydrolysis
   chondroitin sulfate D (GlcNAc6S-GlcA2S), degradation product 6 + H2O → chondroitin sulfate C (GalNAc6S-GlcA), degradation product 5 + H+ + sulfate  (lysosome)

32. beta-N-acetylhexosaminidase (chondroitin sulfate D...), EC 3.2.1.52
   chondroitin sulfate D (GlcNAc6S-GlcA2S), degradation product 4 + 2 H2O → chondroitin sulfate D (GlcNAc6S-GlcA2S), degradation product 6 + H+ + N-acetylgalactosamine + sulfate  (lysosome)
   Genes: HEXB or HEXD or HEXA

33. beta-N-acetylhexosaminidase (chondroitin sulfate D), EC 3.2.1.52
   chondroitin sulfate D (GlcNAc6S-GlcA2S), free chain + 2 H2O → chondroitin sulfate D (GlcNAc6S-GlcA2S), degradation product 2 + H+ + N-acetylgalactosamine + sulfate  (lysosome)
   Genes: HEXB or HEXD or HEXA

34. chondroitin sulfate E (GalNAc4,6diS-GlcA) proteoglycan hydrolysis
   chondroitin sulfate E (GalNAc4,6diS-GlcA) proteoglycan + H2O → [protein]-L-serine + chondroitin sulfate E (GalNAc4,6diS-GlcA), free chain  (lysosome)

35. arylsulfatase B (chondroitin sulfate E (GalNAc4,6diS-GlcA), free chain), EC 3.1.6.12
   chondroitin sulfate E (GalNAc4,6diS-GlcA), free chain + H2O → chondroitin sulfate E (GalNAc4,6diS-GlcA), degradation product 1 + H+ + sulfate  (lysosome)
   Genes: ARSB

36. N-acetylgalactosamine-6-sulfatase (chondroitin sulfate E...), EC 3.1.6.4, 3.2.1.18, 3.2.1.23, 3.4.16.5
   chondroitin sulfate E (GalNAc4,6diS-GlcA), degradation product 1 + H2O → chondroitin sulfate E (GalNAc4,6diS-GlcA), degradation product 2 + H+ + sulfate  (lysosome)
   Genes: CTSA and GALNS and GLB1

37. beta-N-acetylhexosaminidase (chondroitin sulfate E...), EC 3.2.1.52
   chondroitin sulfate E (GalNAc4,6diS-GlcA), degradation product 2 + H2O → chondroitin sulfate E (GalNAc4,6diS-GlcA), degradation product 3 + N-acetylgalactosamine  (lysosome)
   Genes: HEXB or HEXD or HEXA

38. beta-glucuronidase (chondroitin sulfate E), EC 3.2.1.31
   chondroitin sulfate E (GalNAc4,6diS-GlcA), degradation product 3 + H2O → chondroitin sulfate E (GalNAc4,6diS-GlcA), degradation product 4 + glucuronate  (lysosome)
   Genes: KL or GUSB

39. beta-N-acetylhexosaminidase (chondroitin sulfate E...), EC 3.2.1.52
   chondroitin sulfate E (GalNAc4,6diS-GlcA), degradation product 4 + 3 H2O → chondroitin sulfate E (GalNAc4,6diS-GlcA), degradation product 7 + 2 H+ + N-acetylgalactosamine + 2 sulfate  (lysosome)
   Genes: HEXB or HEXD or HEXA

40. chondroitin sulfate E (GalNAc4,6diS-GlcA), degradation product 7 hydrolysis
   chondroitin sulfate E (GalNAc4,6diS-GlcA), degradation product 7 + 5 H2O → D-xylose + 2 galactose + glucuronate + 2 H+ + 2 sulfate  (lysosome)

41. arylsulfatase B (chondroitin sulfate E), EC 3.1.6.12
   chondroitin sulfate E (GalNAc4,6diS-GlcA), degradation product 4 + H2O → chondroitin sulfate E (GalNAc4,6diS-GlcA), degradation product 5 + H+ + sulfate  (lysosome)
   Genes: ARSB

42. carboxypeptidase C (chondroitin sulfate E), EC 3.4.16.5, 3.2.1.35, 3.1.6.4, 3.2.1.23
   chondroitin sulfate E (GalNAc4,6diS-GlcA), degradation product 5 + H2O → chondroitin sulfate E (GalNAc4,6diS-GlcA), degradation product 6 + H+ + sulfate  (lysosome)
   Genes: CTSA or HYAL2 or HYAL4 or SPAM1 or HYAL1 or GALNS or GLB1 or HYAL3

43. beta-N-acetylhexosaminidase (chondroitin sulfate E...), EC 3.2.1.52
   chondroitin sulfate E (GalNAc4,6diS-GlcA), degradation product 6 + H2O → chondroitin sulfate E (GalNAc4,6diS-GlcA), degradation product 7 + N-acetylgalactosamine  (lysosome)
   Genes: HEXB or HEXD or HEXA

44. hyaluronoglucosaminidase (chondroitin sulfate E (GalNAc4,6diS-GlcA), free chain), EC 3.2.1.35, 3.2.1.52
   chondroitin sulfate E (GalNAc4,6diS-GlcA), free chain + 3 H2O → chondroitin sulfate E (GalNAc4,6diS-GlcA), degradation product 3 + 2 H+ + N-acetylgalactosamine + 2 sulfate  (lysosome)
   Genes: HEXB or HYAL2 or HYAL4 or SPAM1 or HYAL1 or HEXD or HYAL3 or HEXA

Genes: ARSB, HEXB, HYAL2, HYAL4, HYAL1, HEXD, HYAL3, HEXA, KL, GUSB, SPAM1, IDS, IDUA, CTSA, GALNS, GLB1